Unassigned in Helicobacter pylori CPY1313
Subsystem of AGORA2 Helicobacter pylori CPY1313, a genome-scale metabolic model of Helicobacter pylori CPY1313, version 2.01. It holds 4 reactions and 3 genes.
Reactions are grouped by the subsystem they have in other AGORA2 strains.

- ATP + H+ + Propionate → Propinol adenylate + Diphosphate in the cytoplasm. Propanoate:CoA ligase (AMP-forming) irreversible, encoded by WP_001175399.1 or AYS61_RS04640.
- Propinol adenylate + CoA ⇌ AMP + H+ + Propanoyl-CoA in the cytoplasm. Propinol Adenylate:Coa Ligase (AMP-Forming) Ec:6.2.1.17 Ec:6.2.1.1, encoded by WP_001175399.1 or AYS61_RS04640. MetaNetX MNXR5630.
- Isocitrate + NADP+ ⇌ oxalatosuccinate(3-) + H+ + NADPH in the cytoplasm. Isocitrate:NADP+ Oxidoreductase (Decarboxylating) Ec:1.1.1.42, encoded by AYS61_RS06635. KEGG R01899; MetaNetX MNXR105340.
- oxalatosuccinate(3-) + H+ → 2-Oxoglutarate + CO2 in the cytoplasm. Oxalosuccinate:NADP+ Oxidoreductase (Decarboxylating) Ec:1.1.1.42, encoded by AYS61_RS06635. KEGG R00268; MetaNetX MNXR105305.

Genes: AYS61_RS06635, WP_001175399.1, AYS61_RS04640